2-Oxocarboxylic acid metabolism - Cognaticolwellia beringensis
KEGG pathway cber01210
Organism: Cognaticolwellia beringensis (Prokaryotes > Bacteria > other Gammaproteobacteria > Cognaticolwellia)
The steps and any description are KEGG's general ones. This genome's genes are matched to them by orthology.
Class: Pathway map

2-Oxocarboxylic acids, also called 2-oxo acids and alpha-keto acids, are the most elementary set of metabolites that includes pyruvate (2-oxopropanoate), 2-oxobutanoate, oxaloacetate (2-oxosuccinate) and 2-oxoglutarate. This diagram illustrates the architecture of chain extension and modification reaction modules for 2-oxocarboxylic acids. The chain extension module RM001 is a tricarboxylic pathway where acetyl-CoA derived carbon is used to extend the chain length by one. The chain modification modules RM002 (including RM032) and RM033, together with a reductive amination step (RC00006 or RC00036), generate basic and branched-chain amino acids, respectively. The modification module RM030 is used in the biosynthesis of glucosinolates, a class of plant secondary metabolites, for conversion to oxime followed by addition of thio-glucose moiety. Furthermore, the chain extension from 2-oxoadipate to 2-oxosuberate is followed by coenzyme B biosynthesis in methonogenic archaea.

## Valine/isoleucine biosynthesis, pyruvate => valine / 2-oxobutanoate => isoleucine (module M00019, complete in this genome)
1. Pyruvate => (S)-2-Acetolactate. (S)-2-Acetolactate + CO2 <=> 2 Pyruvate (R00226, EC 2.2.1.6). Catalysed by acetolactate synthase I/II/III large subunit: B5D82_08750, ilvB (B5D82_15645); acetolactate synthase I/III small subunit: B5D82_15640; acetolactate synthase II small subunit: B5D82_08755.
2. (S)-2-Acetolactate <=> 3-Hydroxy-3-methyl-2-oxobutanoic acid (R05071, EC 1.1.1.86). Catalysed by ketol-acid reductoisomerase: B5D82_08735.
3. 3-Hydroxy-3-methyl-2-oxobutanoic acid => (R)-2,3-Dihydroxy-3-methylbutanoate. (R)-2,3-Dihydroxy-3-methylbutanoate + NADP+ <=> 3-Hydroxy-3-methyl-2-oxobutanoic acid + NADPH + H+ (R04440, EC 1.1.1.86). Catalysed by ketol-acid reductoisomerase: B5D82_08735.
  Alternative to steps 2-3: (S)-2-Acetolactate => (R)-2,3-Dihydroxy-3-methylbutanoate. (R)-2,3-Dihydroxy-3-methylbutanoate + NADP+ <=> (S)-2-Acetolactate + NADPH + H+ (R04439, EC 1.1.1.86). Catalysed by ketol-acid reductoisomerase: B5D82_08735.
4. (R)-2,3-Dihydroxy-3-methylbutanoate => 3-Methyl-2-oxobutanoic acid. (R)-2,3-Dihydroxy-3-methylbutanoate <=> 3-Methyl-2-oxobutanoic acid + H2O (R04441, EC 4.2.1.9). Catalysed by dihydroxy-acid dehydratase: B5D82_08765.
5. 3-Methyl-2-oxobutanoic acid <=> L-Valine. L-Valine + 2-Oxoglutarate <=> 3-Methyl-2-oxobutanoic acid + L-Glutamate (R01214, EC 2.6.1.42). Catalysed by branched-chain amino acid aminotransferase: B5D82_08760.
6. New starting compound: 2-Oxobutanoate => (S)-2-Aceto-2-hydroxybutanoate. Pyruvate + 2-Oxobutanoate <=> (S)-2-Aceto-2-hydroxybutanoate + CO2 (R08648, EC 2.2.1.6). Catalysed by acetolactate synthase I/II/III large subunit: B5D82_08750, ilvB; acetolactate synthase I/III small subunit: B5D82_15640; acetolactate synthase II small subunit: B5D82_08755.
7. (S)-2-Aceto-2-hydroxybutanoate <=> (R)-3-Hydroxy-3-methyl-2-oxopentanoate (R05069, EC 1.1.1.86). Catalysed by ketol-acid reductoisomerase: B5D82_08735.
8. (R)-3-Hydroxy-3-methyl-2-oxopentanoate => (R)-2,3-Dihydroxy-3-methylpentanoate. (R)-2,3-Dihydroxy-3-methylpentanoate + NADP+ <=> (R)-3-Hydroxy-3-methyl-2-oxopentanoate + NADPH + H+ (R05068, EC 1.1.1.86). Catalysed by ketol-acid reductoisomerase: B5D82_08735.
9. (R)-2,3-Dihydroxy-3-methylpentanoate => (S)-3-Methyl-2-oxopentanoic acid. (R)-2,3-Dihydroxy-3-methylpentanoate <=> (S)-3-Methyl-2-oxopentanoic acid + H2O (R05070, EC 4.2.1.9). Catalysed by dihydroxy-acid dehydratase: B5D82_08765.
10. (S)-3-Methyl-2-oxopentanoic acid <=> L-Isoleucine. L-Isoleucine + 2-Oxoglutarate <=> (S)-3-Methyl-2-oxopentanoic acid + L-Glutamate (R02199, EC 2.6.1.42). Catalysed by branched-chain amino acid aminotransferase: B5D82_08760.

## Citrate cycle, first carbon oxidation, oxaloacetate => 2-oxoglutarate (module M00010, complete in this genome)
1. Oxaloacetate + Acetyl-CoA => Citrate. Citrate + CoA <=> Acetyl-CoA + H2O + Oxaloacetate (R00351, EC 2.3.3.1, 2.3.3.5). Catalysed by citrate synthase: B5D82_16605; 2-methylcitrate synthase: B5D82_18470.
2. Citrate => Isocitrate. Citrate <=> cis-Aconitate + H2O (R01325, EC 4.2.1.3). Catalysed by aconitate hydratase: acnA (B5D82_12355); aconitate hydratase 2 / 2-methylisocitrate dehydratase: B5D82_00540, acnB (B5D82_00545). Then: Isocitrate <=> cis-Aconitate + H2O (R01900, EC 4.2.1.3). Catalysed by aconitate hydratase: acnA; aconitate hydratase 2 / 2-methylisocitrate dehydratase: B5D82_00540, acnB. Alternatively: Citrate <=> Isocitrate (R01324, EC 4.2.1.3). Catalysed by aconitate hydratase: acnA; aconitate hydratase 2 / 2-methylisocitrate dehydratase: B5D82_00540, acnB.
3. Isocitrate => 2-Oxoglutarate. Isocitrate + NADP+ <=> Oxalosuccinate + NADPH + H+ (R01899, EC 1.1.1.42). Catalysed by isocitrate dehydrogenase: B5D82_18150, B5D82_18155. Then: Oxalosuccinate <=> 2-Oxoglutarate + CO2 (R00268, EC 1.1.1.42). Catalysed by isocitrate dehydrogenase: B5D82_18150, B5D82_18155. Alternatively: Isocitrate + NADP+ <=> 2-Oxoglutarate + CO2 + NADPH + H+ (R00267, EC 1.1.1.42). Catalysed by isocitrate dehydrogenase: B5D82_18150, B5D82_18155. Alternatively: Isocitrate + NAD+ <=> 2-Oxoglutarate + CO2 + NADH + H+ (R00709, EC 1.1.1.41). Catalysed by isocitrate dehydrogenase (NAD+): B5D82_16155.

## Ornithine biosynthesis, glutamate => ornithine (module M00028, complete in this genome)
1. L-Glutamate => N-Acetyl-L-glutamate. Acetyl-CoA + L-Glutamate <=> CoA + N-Acetyl-L-glutamate (R00259, EC 2.3.1.1). Catalysed by argininosuccinate lyase / amino-acid N-acetyltransferase: argH (B5D82_09140); amino-acid N-acetyltransferase: B5D82_09145.
2. N-Acetyl-L-glutamate => N-Acetyl-L-glutamate 5-phosphate. ATP + N-Acetyl-L-glutamate <=> ADP + N-Acetyl-L-glutamate 5-phosphate (R02649, EC 2.7.2.8). Catalysed by acetylglutamate kinase: argB (B5D82_09125).
3. N-Acetyl-L-glutamate 5-phosphate => N-Acetyl-L-glutamate 5-semialdehyde. N-Acetyl-L-glutamate 5-semialdehyde + Orthophosphate + NADP+ <=> N-Acetyl-L-glutamate 5-phosphate + NADPH + H+ (R03443, EC 1.2.1.38). Catalysed by N-acetyl-gamma-glutamyl-phosphate reductase: B5D82_09120.
4. N-Acetyl-L-glutamate 5-semialdehyde => N-Acetylornithine. N-Acetylornithine + 2-Oxoglutarate <=> N-Acetyl-L-glutamate 5-semialdehyde + L-Glutamate (R02283, EC 2.6.1.11). Catalysed by acetylornithine/N-succinyldiaminopimelate aminotransferase: B5D82_07070.
5. N-Acetylornithine => L-Ornithine. N-Acetylornithine + H2O <=> Acetate + L-Ornithine (R00669, EC 3.5.1.16). Catalysed by acetylornithine deacetylase: B5D82_09115.

## Leucine biosynthesis, 2-oxoisovalerate => 2-oxoisocaproate (module M00432, complete in this genome)
1. 3-Methyl-2-oxobutanoic acid + Acetyl-CoA => alpha-Isopropylmalate. alpha-Isopropylmalate + CoA <=> Acetyl-CoA + 3-Methyl-2-oxobutanoic acid + H2O (R01213, EC 2.3.3.13). Catalysed by 2-isopropylmalate synthase: B5D82_12535.
2. alpha-Isopropylmalate => (2R,3S)-3-Isopropylmalate. alpha-Isopropylmalate <=> 2-Isopropylmaleate + H2O (R03968, EC 4.2.1.33). Catalysed by 3-isopropylmalate/(R)-2-methylmalate dehydratase large subunit: leuC (B5D82_12525); 3-isopropylmalate/(R)-2-methylmalate dehydratase small subunit: leuD (B5D82_12520). Then: (2R,3S)-3-Isopropylmalate <=> 2-Isopropylmaleate + H2O (R04001, EC 4.2.1.33). Catalysed by 3-isopropylmalate/(R)-2-methylmalate dehydratase large subunit: leuC; 3-isopropylmalate/(R)-2-methylmalate dehydratase small subunit: leuD.
3. (2R,3S)-3-Isopropylmalate => 4-Methyl-2-oxopentanoate. (2R,3S)-3-Isopropylmalate + NAD+ <=> (2S)-2-Isopropyl-3-oxosuccinate + NADH + H+ (R04426, EC 1.1.1.85). Catalysed by 3-isopropylmalate dehydrogenase: leuB (B5D82_12530). Then: 4-Methyl-2-oxopentanoate + CO2 <=> (2S)-2-Isopropyl-3-oxosuccinate (R01652). Non-enzymatic.

## Isoleucine biosynthesis, pyruvate => 2-oxobutanoate (module M00535, partly present)
1. Pyruvate => (R)-2-Methylmalate. Reaction R07399. No gene is listed for this step.
2. (R)-2-Methylmalate => 2-Methylmaleate. (R)-2-Methylmalate <=> 2-Methylmaleate + H2O (R03896, EC 4.2.1.35). Catalysed by 3-isopropylmalate/(R)-2-methylmalate dehydratase large subunit: leuC; 3-isopropylmalate/(R)-2-methylmalate dehydratase small subunit: leuD.
3. 2-Methylmaleate => D-erythro-3-Methylmalate. 2-Methylmaleate + H2O <=> D-erythro-3-Methylmalate (R03898, EC 4.2.1.35). Catalysed by 3-isopropylmalate/(R)-2-methylmalate dehydratase large subunit: leuC; 3-isopropylmalate/(R)-2-methylmalate dehydratase small subunit: leuD.
4. D-erythro-3-Methylmalate => 2-Oxobutanoate. 2-Oxobutanoate + CO2 + NADH + H+ <=> D-erythro-3-Methylmalate + NAD+ (R00994, EC 1.1.1.85). Catalysed by 3-isopropylmalate dehydrogenase: leuB.

## Further reactions
  L-Aspartate => 4-Phospho-L-aspartate. ATP + L-Aspartate <=> ADP + 4-Phospho-L-aspartate (R00480, EC 2.7.2.4). Catalysed by aspartate kinase: B5D82_18335.
  4-Phospho-L-aspartate => L-Aspartate 4-semialdehyde. L-Aspartate 4-semialdehyde + Orthophosphate + NADP+ <=> 4-Phospho-L-aspartate + NADPH + H+ (R02291, EC 1.2.1.11). Catalysed by aspartate-semialdehyde dehydrogenase: B5D82_13040.
  2-Oxoglutarate <=> L-Glutamate. L-Alanine + 2-Oxoglutarate <=> Pyruvate + L-Glutamate (R00258, EC 2.6.1.2). Catalysed by alanine-synthesizing transaminase: B5D82_18745.
  Links 2-Oxoglutarate + L-Phenylalanine and L-Glutamate + Phenylpyruvate. L-Phenylalanine + 2-Oxoglutarate <=> Phenylpyruvate + L-Glutamate (R00694, EC 2.6.1.1). Catalysed by aspartate aminotransferase: B5D82_08870.
  Links 2-Oxoglutarate + L-Tyrosine and L-Glutamate + 3-(4-Hydroxyphenyl)pyruvate. L-Tyrosine + 2-Oxoglutarate <=> 3-(4-Hydroxyphenyl)pyruvate + L-Glutamate (R00734, EC 2.6.1.1). Catalysed by aspartate aminotransferase: B5D82_08870.
  2-Oxoglutarate => Succinyl-CoA. 2-Oxoglutarate + CoA + NAD+ <=> Succinyl-CoA + CO2 + NADH + H+ (R08549, EC 1.2.1.105). Catalysed by 2-oxoglutarate dehydrogenase E1 component: B5D82_16630; dihydrolipoyl dehydrogenase: lpdA (B5D82_00525); 2-oxoglutarate dehydrogenase E2 component (dihydrolipoamide succinyltransferase): B5D82_16635.
  2-Oxoadipate => Glutaryl-CoA. 2-Oxoadipate + CoA + NAD+ <=> Glutaryl-CoA + CO2 + NADH + H+ (R01933, EC 1.2.1.-). Catalysed by dihydrolipoyl dehydrogenase: lpdA; 2-oxoglutarate dehydrogenase E2 component (dihydrolipoamide succinyltransferase): B5D82_16635.
  Pyruvate => Acetyl-CoA. Pyruvate + CoA + NAD+ <=> Acetyl-CoA + CO2 + NADH + H+ (R00209, EC 1.2.1.104). Catalysed by pyruvate dehydrogenase E1 component: aceE (B5D82_00515); dihydrolipoyl dehydrogenase: lpdA; pyruvate dehydrogenase E2 component (dihydrolipoyllysine-residue acetyltransferase): B5D82_00520.
  3-Methyl-2-oxobutanoic acid => 2-Methylpropanoyl-CoA. 3-Methyl-2-oxobutanoic acid + CoA + NAD+ <=> 2-Methylpropanoyl-CoA + CO2 + NADH + H+ (R01210, EC 1.2.1.25). Catalysed by 2-oxoisovalerate dehydrogenase E1 component subunit alpha: B5D82_13615; 2-oxoisovalerate dehydrogenase E1 component subunit beta: B5D82_13620; dihydrolipoyl dehydrogenase: lpdA; 2-oxoisovalerate dehydrogenase E2 component (dihydrolipoyl transacylase): B5D82_13625; 2-oxoisovalerate dehydrogenase E1 component: B5D82_11665.
  2-Oxobutanoate <=> (S)-2-Aminobutanoate. (S)-2-Aminobutanoate + 2-Oxoglutarate <=> 2-Oxobutanoate + L-Glutamate (R10991, EC 2.6.1.42). Catalysed by branched-chain amino acid aminotransferase: B5D82_08760.
  (S)-3-Methyl-2-oxopentanoic acid => (S)-2-Methylbutanoyl-CoA. (S)-3-Methyl-2-oxopentanoic acid + CoA + NAD+ <=> (S)-2-Methylbutanoyl-CoA + CO2 + NADH + H+ (R03171, EC 1.2.1.25). Catalysed by 2-oxoisovalerate dehydrogenase E1 component subunit alpha: B5D82_13615; 2-oxoisovalerate dehydrogenase E1 component subunit beta: B5D82_13620; dihydrolipoyl dehydrogenase: lpdA; 2-oxoisovalerate dehydrogenase E2 component (dihydrolipoyl transacylase): B5D82_13625; 2-oxoisovalerate dehydrogenase E1 component: B5D82_11665.
  Oxaloacetate <=> L-Aspartate. L-Aspartate + 2-Oxoglutarate <=> Oxaloacetate + L-Glutamate (R00355, EC 2.6.1.1). Catalysed by aspartate aminotransferase: B5D82_08870.
  alpha-Isopropylmalate => (2R,3S)-3-Isopropylmalate. (2R,3S)-3-Isopropylmalate <=> alpha-Isopropylmalate (R10170, EC 4.2.1.33). Catalysed by 3-isopropylmalate/(R)-2-methylmalate dehydratase large subunit: leuC; 3-isopropylmalate/(R)-2-methylmalate dehydratase small subunit: leuD.
  (2R,3S)-3-Isopropylmalate => 4-Methyl-2-oxopentanoate. (2R,3S)-3-Isopropylmalate + NAD+ <=> 4-Methyl-2-oxopentanoate + CO2 + NADH + H+ (R10052, EC 1.1.1.85). Catalysed by 3-isopropylmalate dehydrogenase: leuB.
  4-Methyl-2-oxopentanoate <=> L-Leucine. L-Leucine + 2-Oxoglutarate <=> 4-Methyl-2-oxopentanoate + L-Glutamate (R01090, EC 2.6.1.42). Catalysed by branched-chain amino acid aminotransferase: B5D82_08760.
  4-Methyl-2-oxopentanoate => 3-Methylbutanoyl-CoA. 4-Methyl-2-oxopentanoate + CoA + NAD+ <=> 3-Methylbutanoyl-CoA + CO2 + NADH + H+ (R01651, EC 1.2.1.25). Catalysed by 2-oxoisovalerate dehydrogenase E1 component subunit alpha: B5D82_13615; 2-oxoisovalerate dehydrogenase E1 component subunit beta: B5D82_13620; dihydrolipoyl dehydrogenase: lpdA; 2-oxoisovalerate dehydrogenase E2 component (dihydrolipoyl transacylase): B5D82_13625; 2-oxoisovalerate dehydrogenase E1 component: B5D82_11665.
  L-Alanine <=> Pyruvate. L-Alanine + Glyoxylate <=> Pyruvate + Glycine (R00369, EC 2.6.1.44). Catalysed by alanine-glyoxylate transaminase / serine-glyoxylate transaminase / serine-pyruvate transaminase: B5D82_16660.
  2-(2'-Methylthio)ethylmalic acid <=> 3-(2'-Methylthio)ethylmalic acid (R08620, EC 4.2.1.170). Catalysed by 3-isopropylmalate/(R)-2-methylmalate dehydratase large subunit: leuC.
  Links 2-Oxo-5-methylthiopentanoic acid and Homomethionine. 2-Oxo-5-methylthiopentanoic acid + L-Amino acid <=> Homomethionine + 2-Oxo acid (R08622, EC 2.6.1.-). Catalysed by branched-chain amino acid aminotransferase: B5D82_08760.
  2-(3'-Methylthio)propylmalic acid <=> 3-(3'-Methylthio)propylmalic acid (R08624, EC 4.2.1.170). Catalysed by 3-isopropylmalate/(R)-2-methylmalate dehydratase large subunit: leuC.
  Links 2-Oxo-6-methylthiohexanoic acid and Dihomomethionine. 2-Oxo-6-methylthiohexanoic acid + L-Amino acid <=> Dihomomethionine + 2-Oxo acid (R08626, EC 2.6.1.-). Catalysed by branched-chain amino acid aminotransferase: B5D82_08760.
  2-(4'-Methylthio)butylmalic acid <=> 3-(4'-Methylthio)butylmalic acid (R08628, EC 4.2.1.170). Catalysed by 3-isopropylmalate/(R)-2-methylmalate dehydratase large subunit: leuC.
  2-(5'-Methylthio)pentylmalic acid <=> 3-(5'-Methylthio)pentylmalic acid (R08634, EC 4.2.1.170). Catalysed by 3-isopropylmalate/(R)-2-methylmalate dehydratase large subunit: leuC.
  2-(6'-Methylthio)hexylmalic acid <=> 3-(6'-Methylthio)hexylmalic acid (R08641, EC 4.2.1.170). Catalysed by 3-isopropylmalate/(R)-2-methylmalate dehydratase large subunit: leuC.
  2-(7'-Methylthio)heptylmalic acid <=> 3-(7'-Methylthio)heptylmalic acid (R08645, EC 4.2.1.170). Catalysed by 3-isopropylmalate/(R)-2-methylmalate dehydratase large subunit: leuC.

## Modules complete in this genome
  Valine/isoleucine biosynthesis, pyruvate => valine / 2-oxobutanoate => isoleucine (M00019)
  Ornithine biosynthesis, glutamate => ornithine (M00028)
  Citrate cycle, first carbon oxidation, oxaloacetate => 2-oxoglutarate (M00010)
  Citrate cycle, second carbon oxidation, 2-oxoglutarate => oxaloacetate (M00011)
  Leucine biosynthesis, 2-oxoisovalerate => 2-oxoisocaproate (M00432)
  Pyruvate oxidation, pyruvate => acetyl-CoA (M00307)
